# Cardiolipin Biosynthesis CL(20:2(11Z,14Z)/18:2(9Z,12Z)/20:4(5Z,8Z,11Z,14Z)/18:0) (SMP0703563)

Organism: Rattus norvegicus
Category: Metabolite Pathway / Metabolic
Propagated by homology from SMP0242604

## Summary
Cardiolipin (CL) is an important component of the inner mitochondrial membrane where it constitutes about 20% of the total lipid composition. It is essential for the optimal function of numerous enzymes that are involved in mitochondrial energy metabolism (Wikipedia). Cardiolipin biosynthesis occurs mainly in the mitochondria, but there also exists an alternative synthesis route for CDP-diacylglycerol that takes place in the endoplasmic reticulum. This second route may supplement this pathway. All membrane-localized enzymes are coloured dark green in the image. First, dihydroxyacetone phosphate (or glycerone phosphate) from glycolysis is used by the cytosolic enzyme glycerol-3-phosphate dehydrogenase [NAD(+)] to synthesize sn-glycerol 3-phosphate. Second, the mitochondrial outer membrane enzyme glycerol-3-phosphate acyltransferase esterifies an acyl-group to the sn-1 position of sn-glycerol 3-phosphate to form 1-acyl-sn-glycerol 3-phosphate (lysophosphatidic acid or LPA). Third, the enzyme 1-acyl-sn-glycerol-3-phosphate acyltransferase converts LPA into phosphatidic acid (PA or 1,2-diacyl-sn-glycerol 3-phosphate) by esterifying an acyl-group to the sn-2 position of the glycerol backbone. PA is then transferred to the inner mitochondrial membrane to continue cardiolipin synthesis. Fourth, magnesium-dependent phosphatidate cytidylyltransferase catalyzes the conversion of PA into CDP-diacylglycerol. Fifth, CDP-diacylglycerol--glycerol-3-phosphate 3-phosphatidyltransferase synthesizes phosphatidylglycerophosphate (PGP). Sixth, phosphatidylglycerophosphatase and protein-tyrosine phosphatase dephosphorylates PGP to form phosphatidylglycerol (PG). Last, cardiolipin synthase catalyzes the synthesis of cardiolipin by transferring a phosphatidyl group from a second CDP-diacylglycerol to PG. It requires a divalent metal cation cofactor.

## References
PMID 15057822, PMID 22673903, PMID 15489334, PMID 15632090